One subsystem of Pichia pastoris genome-scale metabolic model (pkocabas80/iPichia2), a genome-scale metabolic model of Komagataella pastoris: 7 reactions and 10 genes.

1. NADH:ferricytochrome-b5 oxidoreductase, EC 1.6.2.2
   NADH + 2 ferricytochrome b5 -> h+ + nad+ + 2 ferrocytochrome b5  (cytosol)
   Genes: PAS_chr4_0149 or PAS_chr2-1_0199

2. chitin deacetylase, EC 3.5.1.41
   H2O + chitin (monomer) -> chitosan + acetate  (extracellular space)
   Genes: PAS_chr1-1_0103

3. N-acetylglucosamine-6-phosphate synthase, EC 2.3.1.4
   acetyl-coa + d-glucosamine 6-phosphate <-> h+ + CoA + n-acetyl-d-glucosamine 6-phosphate  (cytosol)
   Genes: PAS_chr4_0060

4. phosphoacetylglucosamine mutase, EC 5.4.2.3
   n-acetyl-d-glucosamine 6-phosphate <-> n-acetyl-d-glucosamine 1-phosphate  (cytosol)
   Genes: PAS_chr1-1_0067

5. UDP-N-acetylglucosamine diphosphorylase, EC 2.7.7.23
   h+ + UTP + n-acetyl-d-glucosamine 1-phosphate <-> diphosphate + udp-n-acetyl-d-glucosamine  (cytosol)
   Genes: PAS_chr3_0676

6. chitin synthase, EC 2.4.1.16
   udp-n-acetyl-d-glucosamine -> h+ + UDP + chitin (monomer)  (cytosol)
   Genes: PAS_chr1-1_0393 or PAS_chr2-2_0094 or PAS_chr2-1_0065

7. chitinase, EC 3.2.1.14
   H2O + chitin (monomer) -> n-acetyl-d-glucosamine  (cytosol)
   Genes: PAS_chr3_0107

Genes: PAS_chr3_0107, PAS_chr4_0149, PAS_chr2-1_0199, PAS_chr1-1_0103, PAS_chr4_0060, PAS_chr1-1_0067, PAS_chr1-1_0393, PAS_chr2-2_0094, PAS_chr2-1_0065, PAS_chr3_0676

Subsystem: Amino sugar and nucleotide sugar metabolism